Purine catabolism in an organism or community that the file does not name
Subsystem of Mycoplasmoidaceae_MAG_02_testmultiplegenomes (TheMEMOLab/SalmonMicrobialGenomeAtlas_SMGA), a genome-scale metabolic model of an organism or community that the file does not name. It holds 5 reactions and 3 genes.

1. Purine-Nucleoside Phosphorylase (Deoxyadenosine), EC 2.4.2.1
   2-deoxyadenosine + hydrogenphosphate <=> 2-Deoxy-D-ribose 1-phosphate + Adenine  (cytosol)
   Genes: Mycoplasmoidaceae_MAG_02__testmultiplegenomes.RAST.CDS.46 or Mycoplasmoidaceae_MAG_02__testmultiplegenomes.RAST.CDS.45 or Mycoplasmoidaceae_MAG_02__testmultiplegenomes.RAST.CDS.44

2. Purine-Nucleoside Phosphorylase (Deoxyguanosine), EC 2.4.2.1, 2.4.2.4
   Deoxyguanosine + hydrogenphosphate <=> 2-Deoxy-D-ribose 1-phosphate + Guanine  (cytosol)
   Genes: Mycoplasmoidaceae_MAG_02__testmultiplegenomes.RAST.CDS.44 or Mycoplasmoidaceae_MAG_02__testmultiplegenomes.RAST.CDS.45 or Mycoplasmoidaceae_MAG_02__testmultiplegenomes.RAST.CDS.46

3. Purine-Nucleoside Phosphorylase (Deoxyinosine), EC 2.4.2.1, 2.4.2.4
   Deoxyinosine + hydrogenphosphate <=> 2-Deoxy-D-ribose 1-phosphate + Hypoxanthine  (cytosol)
   Genes: Mycoplasmoidaceae_MAG_02__testmultiplegenomes.RAST.CDS.45 or Mycoplasmoidaceae_MAG_02__testmultiplegenomes.RAST.CDS.44 or Mycoplasmoidaceae_MAG_02__testmultiplegenomes.RAST.CDS.46

4. Purine-Nucleoside Phosphorylase (Inosine), EC 2.4.2.1, 2.4.2.15
   Inosine + hydrogenphosphate <=> Hypoxanthine + alpha-D-Ribose 1-phosphate  (cytosol)
   Genes: Mycoplasmoidaceae_MAG_02__testmultiplegenomes.RAST.CDS.46 or Mycoplasmoidaceae_MAG_02__testmultiplegenomes.RAST.CDS.45 or Mycoplasmoidaceae_MAG_02__testmultiplegenomes.RAST.CDS.44

5. Purine-Nucleoside Phosphorylase (Guanosine), EC 2.4.2.1, 2.4.2.15
   Guanosine + hydrogenphosphate <=> Guanine + alpha-D-Ribose 1-phosphate  (cytosol)
   Genes: Mycoplasmoidaceae_MAG_02__testmultiplegenomes.RAST.CDS.46 or Mycoplasmoidaceae_MAG_02__testmultiplegenomes.RAST.CDS.44 or Mycoplasmoidaceae_MAG_02__testmultiplegenomes.RAST.CDS.45